Propanoate metabolism in Dorea sp. 5-2
Subsystem of 1235798.0 (lanl/friendlyNets), a genome-scale metabolic model of Dorea sp. 5-2. It holds 7 reactions and 20 genes.
The model file names no subsystems; reactions are grouped by the subsystem or pathway that their identifiers have in BiGG, VMH, KEGG or MetaCyc, so a group may be only a fragment of its pathway.

1. (S)-methylmalonyl-CoA carboxy-lyase (propanoyl-CoA-forming), EC 4.1.1.41, 4.1.1.94, 7.2.4.3
   H+ + D-methylmalonyl-CoA -> CO2 + Propionyl-CoA  (cytosol)
   Genes: EOS79781.1 or EOS79780.1 or EOS79784.1

2. propanoyl-CoA:formate C-propanoyltransferase, EC 2.3.1.-, 2.3.1.54
   CoA + 2-Oxobutyrate <-> Formate + Propionyl-CoA  (cytosol)
   Genes: EOS81473.1

3. propanoyl-CoA:phosphate propanoyltransferase, EC 2.3.1.-, 2.3.1.222, 2.3.1.8
   Phosphate + Propionyl-CoA <-> Propionyl phosphate + CoA  (cytosol)
   Genes: EOS81625.1

4. glycerone-phosphate phosphate-lyase (methylglyoxal-forming), EC 4.2.3.3
   Glycerone-phosphate -> 2-Oxopropanal + Phosphate  (cytosol)
   Genes: EOS80090.1 or EOS79808.1

5. aldose reductase (methylglyoxal), EC 1.1.1.-
   NADPH + H+ + 2-Oxopropanal <-> Acetol + NADP  (cytosol)
   Genes: EOS79422.1 or EOS81748.1 or EOS71802.1

6. Propane-1,3-diol:NAD+ 1-oxidoreductase, EC 1.1.1.1, 1.1.1.202
   Propanal + NADH + H+ <-> Optal + NAD  (cytosol)
   Genes: EOS72494.1 or EOS80329.1 or EOS79075.1 or EOS72488.1 or EOS80726.1 or EOS72652.1

7. 2-oxobutanoate:ferredoxin 2-oxidoreductase (CoA-propanoylating), EC 1.2.7.1, 1.2.7.2
   CoA + 2-Oxobutyrate + 2 Oxidizedferredoxin -> CO2 + H+ + Propionyl-CoA + 2 Reducedferredoxin  (cytosol)
   Genes: EOS81433.1 or EOS81431.1 or EOS81432.1 or EOS81430.1

Genes: EOS79781.1, EOS79780.1, EOS79784.1, EOS81473.1, EOS80090.1, EOS79808.1, EOS81625.1, EOS79422.1, EOS81748.1, EOS71802.1, EOS72494.1, EOS80329.1, EOS79075.1, EOS72488.1, EOS80726.1, EOS72652.1, EOS81433.1, EOS81431.1, EOS81432.1, EOS81430.1